Microbial metabolism in diverse environments - Brevibacillus parabrevis (part 2 of 2)
KEGG pathway bpab01120
Organism: Brevibacillus parabrevis (Prokaryotes > Bacteria > Bacilli > Brevibacillus)
Derived from the reference map by orthology, which does not show that the pathway is active here.

Further reactions
3-Oxopropanoate <=> Acetyl-CoA. 3-Oxopropanoate + CoA + NAD+ <=> Acetyl-CoA + CO2 + NADH + H+ (R00705, EC 1.2.1.18, 1.2.1.27). Catalysed by malonate-semialdehyde dehydrogenase (acetylating) / methylmalonate-semialdehyde dehydrogenase: PSE45_09565, PSE45_15375.
3-Oxopropanoate <=> Acetyl-CoA. 3-Oxopropanoate + CoA + NADP+ <=> Acetyl-CoA + CO2 + NADPH + H+ (R00706, EC 1.2.1.18). Catalysed by malonate-semialdehyde dehydrogenase (acetylating) / methylmalonate-semialdehyde dehydrogenase: PSE45_09565, PSE45_15375.
D-Fructose 6-phosphate <=> D-Fructose 1,6-bisphosphate. ATP + D-Fructose 6-phosphate <=> ADP + D-Fructose 1,6-bisphosphate (R00756, EC 2.7.1.11). Catalysed by 6-phosphofructokinase 1: pfkA (PSE45_06765).
Oxaloacetate <=> Phosphoenolpyruvate. ATP + Oxaloacetate <=> ADP + Phosphoenolpyruvate + CO2 (R00341, EC 4.1.1.49). Catalysed by phosphoenolpyruvate carboxykinase (ATP): pckA (PSE45_23155).
Acetaldehyde <=> Acetate. Acetaldehyde + NAD+ + H2O <=> Acetate + NADH + H+ (R00710, EC 1.2.1.3). Catalysed by aldehyde dehydrogenase (NAD+): PSE45_14960.
Acetaldehyde <=> Acetate. Acetaldehyde + NADP+ + H2O <=> Acetate + NADPH + H+ (R00711, EC 1.2.1.-). Catalysed by aldehyde dehydrogenase: PSE45_26800.
Glycolate <=> Glyoxylate. Glycolate + Oxygen <=> Glyoxylate + Hydrogen peroxide (R00475, EC 1.1.3.15). Catalysed by glycolate dehydrogenase FAD-linked subunit: PSE45_07630; glycolate dehydrogenase iron-sulfur subunit: PSE45_07635.
Glycolate <=> Glyoxylate. Glycolate + Acceptor <=> Glyoxylate + Reduced acceptor (R00476, EC 1.1.99.14). Catalysed by glycolate dehydrogenase FAD-linked subunit: PSE45_07630; glycolate dehydrogenase iron-sulfur subunit: PSE45_07635.
Glycolate <=> Glyoxylate. Glycolate + NAD+ <=> Glyoxylate + NADH + H+ (R00717, EC 1.1.1.26). Catalysed by glyoxylate reductase: PSE45_22800.
Succinate <=> Succinyl-CoA. Succinyl-CoA + Acetate <=> Acetyl-CoA + Succinate (R10343, EC 2.8.3.18). Catalysed by succinyl-CoA:acetate CoA-transferase: PSE45_02220.
(S)-Malate <=> Glyoxylate. (S)-Malate + CoA <=> Acetyl-CoA + H2O + Glyoxylate (R00472, EC 2.3.3.9). Catalysed by malate synthase: aceB (PSE45_00250).
Pyruvate <=> Phosphoenolpyruvate. ATP + Pyruvate <=> ADP + Phosphoenolpyruvate (R00200, EC 2.7.1.40). Catalysed by pyruvate kinase: pyk (PSE45_06770).
Phosphonoacetaldehyde <=> Acetaldehyde. Phosphonoacetaldehyde + H2O <=> Acetaldehyde + Orthophosphate (R00747, EC 3.11.1.1). Catalysed by phosphonoacetaldehyde hydrolase: PSE45_21080, PSE45_21755.
Pyruvate <=> Acetyl-CoA. Pyruvate + CoA + NAD+ <=> Acetyl-CoA + CO2 + NADH + H+ (R00209, EC 1.2.1.104). Catalysed by pyruvate dehydrogenase E1 component subunit alpha: pdhA (PSE45_15625); pyruvate dehydrogenase E1 component subunit beta: PSE45_15620; dihydrolipoyl dehydrogenase: lpdA (PSE45_07365), lpdA (PSE45_11710), lpdA (PSE45_14865), lpdA (PSE45_15610), lpdA (PSE45_27530); pyruvate dehydrogenase E2 component (dihydrolipoyllysine-residue acetyltransferase): PSE45_14870, PSE45_15615, PSE45_27535.
Succinate semialdehyde <=> Succinate. Succinate semialdehyde + NAD+ + H2O <=> Succinate + NADH + H+ (R00713, EC 1.2.1.16). Catalysed by succinate-semialdehyde dehydrogenase / glutarate-semialdehyde dehydrogenase: PSE45_07305, PSE45_23815.
Succinate semialdehyde <=> Succinate. Succinate semialdehyde + NADP+ + H2O <=> Succinate + NADPH + H+ (R00714, EC 1.2.1.16, 1.2.1.79). Catalysed by succinate-semialdehyde dehydrogenase / glutarate-semialdehyde dehydrogenase: PSE45_07305, PSE45_23815.
(S)-3-Hydroxybutanoyl-CoA <=> Acetoacetyl-CoA. (S)-3-Hydroxybutanoyl-CoA + NADP+ <=> Acetoacetyl-CoA + NADPH + H+ (R01976, EC 1.1.1.157). Catalysed by 3-hydroxybutyryl-CoA dehydrogenase: PSE45_05950, PSE45_14730, PSE45_23890, PSE45_23895, PSE45_26150.
L-Glutamate <=> L-Glutamine. 2 L-Glutamate + NADP+ <=> L-Glutamine + 2-Oxoglutarate + NADPH + H+ (R00114, EC 1.4.1.13). Catalysed by glutamate synthase (NADPH) large chain: gltB.
L-Glutamate <=> 2-Oxoglutarate. L-Glutamate + NAD+ + H2O <=> 2-Oxoglutarate + Ammonia + NADH + H+ (R00243, EC 1.4.1.2). Catalysed by glutamate dehydrogenase: PSE45_04425, PSE45_12045.
2-Oxoglutarate <=> Succinyl-CoA. 2-Oxoglutarate + CoA + NAD+ <=> Succinyl-CoA + CO2 + NADH + H+ (R08549, EC 1.2.1.105). Catalysed by dihydrolipoyl dehydrogenase: lpdA.
4-Aminobutanoate <=> Succinate semialdehyde. 4-Aminobutanoate + 2-Oxoglutarate <=> Succinate semialdehyde + L-Glutamate (R01648, EC 2.6.1.19). Catalysed by 4-aminobutyrate aminotransferase / (S)-3-amino-2-methylpropionate transaminase / 5-aminovalerate transaminase: gabT.
L-Glutamyl-tRNA(Glu) <=> (S)-4-Amino-5-oxopentanoate. L-Glutamyl-tRNA(Glu) + NADPH + H+ <=> (S)-4-Amino-5-oxopentanoate + tRNA(Glu) + NADP+ (R04109, EC 1.2.1.70). Catalysed by glutamyl-tRNA reductase: hemA (PSE45_09005).
(S)-4-Amino-5-oxopentanoate <=> 5-Aminolevulinate. 5-Aminolevulinate <=> (S)-4-Amino-5-oxopentanoate (R02272, EC 5.4.3.8). Catalysed by glutamate-1-semialdehyde 2,1-aminomutase: PSE45_05205, hemL (PSE45_09030).
5-Aminolevulinate <=> Porphobilinogen. 2 5-Aminolevulinate <=> Porphobilinogen + 2 H2O (R00036, EC 4.2.1.24). Catalysed by porphobilinogen synthase: hemB (PSE45_09025).
Porphobilinogen <=> Hydroxymethylbilane. 4 Porphobilinogen + H2O <=> Hydroxymethylbilane + 4 Ammonia (R00084, EC 2.5.1.61). Catalysed by hydroxymethylbilane synthase: hemC (PSE45_09015).
Hydroxymethylbilane <=> Uroporphyrinogen III. Hydroxymethylbilane <=> Uroporphyrinogen III + H2O (R03165, EC 4.2.1.75). Catalysed by uroporphyrinogen-III synthase: PSE45_09020; uroporphyrinogen III methyltransferase / synthase: cobA (PSE45_20000).
Uroporphyrinogen III <=> Precorrin 2. 2 S-Adenosyl-L-methionine + Uroporphyrinogen III <=> 2 S-Adenosyl-L-homocysteine + Precorrin 2 (R03194, EC 2.1.1.107). Catalysed by uroporphyrin-III C-methyltransferase: cobA (PSE45_06265); uroporphyrinogen III methyltransferase / synthase: cobA.
Isocitrate <=> Glyoxylate. Isocitrate <=> Succinate + Glyoxylate (R00479, EC 4.1.3.1). Catalysed by isocitrate/methylisocitrate lyase: aceA.
3-Phospho-D-glycerate <=> 3-Phosphonooxypyruvate. 3-Phospho-D-glycerate + NAD+ <=> 3-Phosphonooxypyruvate + NADH + H+ (R01513, EC 1.1.1.95). Catalysed by D-3-phosphoglycerate dehydrogenase / 2-oxoglutarate reductase: PSE45_11240, serA (PSE45_11985).
Glycerone phosphate <=> Methylglyoxal. Glycerone phosphate <=> Methylglyoxal + Orthophosphate (R01016, EC 4.2.3.3). Catalysed by methylglyoxal synthase: PSE45_12380.
D-Ribose 5-phosphate <=> 5-Phospho-alpha-D-ribose 1-diphosphate. ATP + D-Ribose 5-phosphate <=> AMP + 5-Phospho-alpha-D-ribose 1-diphosphate (R01049, EC 2.7.6.1). Catalysed by ribose-phosphate pyrophosphokinase: PSE45_00675.
D-Lysine <=> 6-Amino-2-oxohexanoate. D-Lysine + 2-Oxo acid <=> 6-Amino-2-oxohexanoate + D-Amino acid (R02851, EC 2.6.1.21). Catalysed by D-alanine transaminase: dat (PSE45_11400).
L-Serine <=> O-Acetyl-L-serine. L-Serine + Acetyl-CoA <=> O-Acetyl-L-serine + CoA (R00586, EC 2.3.1.30). Catalysed by serine O-acetyltransferase: cysE (PSE45_01285).
Hydrogen sulfide + O-Acetyl-L-serine <=> Acetate + L-Cysteine. O-Acetyl-L-serine + Hydrogen sulfide <=> L-Cysteine + Acetate (R00897, EC 2.5.1.47). Catalysed by cysteine synthase: cysK (PSE45_01120), cysK (PSE45_08545).
L-Serine <=> 5,10-Methylenetetrahydromethanopterin. L-Serine + 5,6,7,8-Tetrahydromethanopterin <=> 5,10-Methylenetetrahydromethanopterin + Glycine + H2O (R09099, EC 2.1.2.1). Catalysed by glycine hydroxymethyltransferase: PSE45_07370, PSE45_26000.
2-Phospho-D-glycerate <=> 3-Phospho-D-glycerate (R01518, EC 5.4.2.11, 5.4.2.12). Catalysed by 2,3-bisphosphoglycerate-dependent phosphoglycerate mutase: PSE45_25385; 2,3-bisphosphoglycerate-independent phosphoglycerate mutase: gpmI (PSE45_25020).
alpha-D-Glucose 6-phosphate <=> beta-D-Fructose 6-phosphate (R02740, EC 5.3.1.9). Catalysed by glucose-6-phosphate isomerase: PSE45_04605; glucose/mannose-6-phosphate isomerase: PSE45_27650.
Homogentisate <=> 4-Maleylacetoacetate. Homogentisate + Oxygen <=> 4-Maleylacetoacetate (R02519, EC 1.13.11.5). Catalysed by homogentisate 1,2-dioxygenase: PSE45_19045.
4-Hydroxybenzoate <=> Phenol. 4-Hydroxybenzoate <=> Phenol + CO2 (R01238, EC 4.1.1.61). Catalysed by flavin prenyltransferase: PSE45_12215; 4-hydroxybenzoate decarboxylase subunit C: PSE45_15300.
Formate <=> CO2. Formate + NAD+ <=> H+ + CO2 + NADH (R00519, EC 1.17.1.9). Catalysed by formate dehydrogenase major subunit: fdhF (PSE45_10730).
D-Gluconic acid <=> 6-Phospho-D-gluconate. ATP + D-Gluconic acid <=> ADP + 6-Phospho-D-gluconate (R01737, EC 2.7.1.12). Catalysed by gluconokinase: gntK (PSE45_15010).
D-Gluconic acid <=> 2-Keto-D-gluconic acid. D-Gluconic acid + FAD <=> 2-Keto-D-gluconic acid + FADH2 (R01741, EC 1.1.99.3). Catalysed by gluconate 2-dehydrogenase alpha chain: PSE45_26355; gluconate 2-dehydrogenase gamma chain: PSE45_26360.
L-Aspartate 4-semialdehyde <=> (2S,4S)-4-Hydroxy-2,3,4,5-tetrahydrodipicolinate. L-Aspartate 4-semialdehyde + Pyruvate <=> (2S,4S)-4-Hydroxy-2,3,4,5-tetrahydrodipicolinate + H2O (R10147, EC 4.3.3.7). Catalysed by 4-hydroxy-tetrahydrodipicolinate synthase: dapA (PSE45_16125).
3-Hydroxypimeloyl-CoA <=> 3-Oxopimeloyl-CoA. 3-Hydroxypimeloyl-CoA + NAD+ <=> 3-Oxopimeloyl-CoA + NADH + H+ (R05305, EC 1.1.1.35). Catalysed by 3-hydroxyacyl-CoA dehydrogenase: PSE45_23355.
3-Oxopimeloyl-CoA <=> Glutaryl-CoA. 3-Oxopimeloyl-CoA + CoA <=> Glutaryl-CoA + Acetyl-CoA (R05586, EC 2.3.1.16). Catalysed by acetyl-CoA acyltransferase: PSE45_23350.
(S)-Allantoin <=> Allantoate. (S)-Allantoin + H2O <=> Allantoate (R02425, EC 3.5.2.5). Catalysed by allantoinase: pyrC (PSE45_06410).
Ammonia <=> L-Glutamine. ATP + L-Glutamate + Ammonia <=> ADP + Orthophosphate + L-Glutamine (R00253, EC 6.3.1.2). Catalysed by glutamine synthetase: glnA (PSE45_15810), glnA (PSE45_23475).
(S)-Allantoin <=> (R)(-)-Allantoin (R03925, EC 5.1.99.3). Catalysed by allantoin racemase: PSE45_24195.
Acrylic acid <=> Acrylamide. Acrylic acid + Ammonia <=> Acrylamide + H2O (R05551, EC 3.5.1.4). Catalysed by amidase: PSE45_12705.
3'-Phosphoadenylyl sulfate <=> Adenylyl sulfate. 3'-Phosphoadenylyl sulfate + H2O <=> Adenylyl sulfate + Orthophosphate (R00508, EC 3.1.3.7). Catalysed by bifunctional oligoribonuclease and PAP phosphatase NrnA: PSE45_16185.
O-Succinyl-L-homoserine + Hydrogen sulfide <=> L-Homocysteine + Succinate (R01288, EC 2.5.1.48). Catalysed by cystathionine gamma-synthase: PSE45_17895.
Hydrogen sulfide <=> Polysulfide. n Hydrogen sulfide + n Quinone <=> Polysulfide + n Hydroquinone (R10152, EC 1.8.5.4). Catalysed by sulfide:quinone oxidoreductase: PSE45_02070.
Thiosulfate <=> Sulfite. Thiosulfate + Cyanide ion <=> Sulfite + Thiocyanate (R01931, EC 2.8.1.1). Catalysed by thiosulfate/3-mercaptopyruvate sulfurtransferase: PSE45_10970.
Carbamoyl phosphate <=> Ammonia + CO2. ATP + Ammonia + HCO3- <=> ADP + Carbamoyl phosphate + H2O (R00150, EC 2.7.2.2). Catalysed by carbamate kinase: arcC (PSE45_21125).
UDP-glucose <=> UDP-glucuronate. UDP-glucose + H2O + 2 NAD+ <=> UDP-glucuronate + 2 NADH + 2 H+ (R00286, EC 1.1.1.22). Catalysed by UDPglucose 6-dehydrogenase: PSE45_12510.
Ethanol <=> Acetaldehyde. Ethanol + NADP+ <=> Acetaldehyde + NADPH + H+ (R00746, EC 1.1.1.2). Catalysed by alcohol dehydrogenase (NADP+): PSE45_14470.
Ethanol <=> Acetaldehyde. Ethanol + NAD+ <=> Acetaldehyde + NADH + H+ (R00754, EC 1.1.1.1). Catalysed by alcohol dehydrogenase: PSE45_14955; alcohol dehydrogenase, propanol-preferring: PSE45_14955, adhP (PSE45_22050).
D-Fructose 1-phosphate <=> Glycerone phosphate. D-Fructose 1-phosphate <=> Glycerone phosphate + D-Glyceraldehyde (R02568, EC 4.1.2.13). Catalysed by fructose-bisphosphate aldolase, class II: fba.
beta-D-Glucose <=> beta-D-Glucose 6-phosphate. ATP + beta-D-Glucose <=> ADP + beta-D-Glucose 6-phosphate (R01600, EC 2.7.1.2). Catalysed by glucokinase: PSE45_03770, PSE45_04165, PSE45_08530, PSE45_14565, PSE45_27640.
alpha-D-Glucose <=> alpha-D-Glucose 6-phosphate. ATP + alpha-D-Glucose <=> ADP + alpha-D-Glucose 6-phosphate (R01786, EC 2.7.1.2). Catalysed by glucokinase: PSE45_03770, PSE45_04165, PSE45_08530, PSE45_14565, PSE45_27640.
D-Glucose 1-phosphate <=> alpha-D-Glucose 6-phosphate (R00959, EC 5.4.2.2). Catalysed by phosphoglucomutase: PSE45_08700.
Butanal <=> Butanoyl-CoA. Butanal + CoA + NAD+ <=> Butanoyl-CoA + NADH + H+ (R01172, EC 1.2.1.10). Catalysed by acetaldehyde dehydrogenase (acetylating): PSE45_21730, PSE45_26645; acetaldehyde dehydrogenase: PSE45_08145.
Butanoyl-CoA <=> Crotonoyl-CoA. Butanoyl-CoA + FAD <=> FADH2 + Crotonoyl-CoA (R01175, EC 1.3.8.1). Catalysed by butyryl-CoA dehydrogenase: PSE45_26140.
myo-Inositol <=> 2,4,6/3,5-Pentahydroxycyclohexanone. myo-Inositol + NAD+ <=> 2,4,6/3,5-Pentahydroxycyclohexanone + NADH + H+ (R01183, EC 1.1.1.18). Catalysed by myo-inositol 2-dehydrogenase / D-chiro-inositol 1-dehydrogenase: PSE45_04205, PSE45_08520.
L-Homoserine <=> O-Phospho-L-homoserine. ATP + L-Homoserine <=> ADP + O-Phospho-L-homoserine (R01771, EC 2.7.1.39). Catalysed by homoserine kinase: thrB (PSE45_09280).
O-Phospho-L-homoserine <=> L-Threonine. O-Phospho-L-homoserine + H2O <=> L-Threonine + Orthophosphate (R01466, EC 4.2.3.1). Catalysed by threonine synthase: thrC (PSE45_09275).
L-Threonine <=> Glycine. L-Threonine <=> Glycine + Acetaldehyde (R00751, EC 4.1.2.48). Catalysed by threonine aldolase: ltaE (PSE45_15645).
L-Homoserine <=> L-Aspartate 4-semialdehyde. L-Homoserine + NAD+ <=> L-Aspartate 4-semialdehyde + NADH + H+ (R01773, EC 1.1.1.3). Catalysed by homoserine dehydrogenase: PSE45_09270, PSE45_14170, PSE45_17340.
L-Homoserine <=> L-Aspartate 4-semialdehyde. L-Homoserine + NADP+ <=> L-Aspartate 4-semialdehyde + NADPH + H+ (R01775, EC 1.1.1.3). Catalysed by homoserine dehydrogenase: PSE45_09270, PSE45_14170, PSE45_17340.
L-Homoserine <=> O-Succinyl-L-homoserine. Succinyl-CoA + L-Homoserine <=> CoA + O-Succinyl-L-homoserine (R01777, EC 2.3.1.46). Catalysed by homoserine O-succinyltransferase/O-acetyltransferase: metA (PSE45_04430).
N-Succinyl-LL-2,6-diaminoheptanedioate <=> LL-2,6-Diaminoheptanedioate. N-Succinyl-LL-2,6-diaminoheptanedioate + H2O <=> Succinate + LL-2,6-Diaminoheptanedioate (R02734, EC 3.5.1.18). Catalysed by succinyl-diaminopimelate desuccinylase: pepV (PSE45_08725), PSE45_12845, pepV (PSE45_20425), PSE45_22340.
LL-2,6-Diaminoheptanedioate <=> meso-2,6-Diaminoheptanedioate (R02735, EC 5.1.1.7). Catalysed by diaminopimelate epimerase: dapF (PSE45_19305).
meso-2,6-Diaminoheptanedioate <=> L-Lysine. meso-2,6-Diaminoheptanedioate <=> L-Lysine + CO2 (R00451, EC 4.1.1.20). Catalysed by diaminopimelate decarboxylase: lysA (PSE45_11890), PSE45_19865.
D-Allose 6-phosphate <=> D-Allulose 6-phosphate (R09030, EC 5.3.1.6). Catalysed by ribose 5-phosphate isomerase B: rpiB.
3-Hydroxy-3-(4-methylpent-3-en-1-yl)glutaryl-CoA <=> 7-Methyl-3-oxo-6-octenoyl-CoA. 3-Hydroxy-3-(4-methylpent-3-en-1-yl)glutaryl-CoA <=> 7-Methyl-3-oxo-6-octenoyl-CoA + Acetate (R08090, EC 4.1.3.4). Catalysed by hydroxymethylglutaryl-CoA lyase: PSE45_17795.
7-Methyl-3-oxo-6-octenoyl-CoA <=> 5-Methylhex-4-enoyl-CoA + Acetyl-CoA. 7-Methyl-3-oxo-6-octenoyl-CoA + CoA <=> 5-Methylhex-4-enoyl-CoA + Acetyl-CoA (R08091, EC 2.3.1.16). Catalysed by acetyl-CoA acyltransferase: PSE45_23350.
(2E)-5-Methylhexa-2,4-dienoyl-CoA <=> 3-Hydroxy-5-methylhex-4-enoyl-CoA. (2E)-5-Methylhexa-2,4-dienoyl-CoA + H2O <=> 3-Hydroxy-5-methylhex-4-enoyl-CoA (R08093, EC 4.2.1.17). Catalysed by enoyl-CoA hydratase: PSE45_23905.
5-Methyl-3-oxo-4-hexenoyl-CoA <=> 3-Methylcrotonyl-CoA. 5-Methyl-3-oxo-4-hexenoyl-CoA + CoA <=> 3-Methylcrotonyl-CoA + Acetyl-CoA (R08095, EC 2.3.1.16). Catalysed by acetyl-CoA acyltransferase: PSE45_23350.
2-Aminoethylphosphonate <=> Phosphonoacetaldehyde. 2-Aminoethylphosphonate + Pyruvate <=> Phosphonoacetaldehyde + L-Alanine (R04152, EC 2.6.1.37). Catalysed by 2-aminoethylphosphonate-pyruvate transaminase: phnW (PSE45_21075), phnW (PSE45_21750).
2,3,4,5-Tetrahydrodipicolinate <=> (2S,4S)-4-Hydroxy-2,3,4,5-tetrahydrodipicolinate. 2,3,4,5-Tetrahydrodipicolinate + NAD+ + H2O <=> (2S,4S)-4-Hydroxy-2,3,4,5-tetrahydrodipicolinate + NADH + H+ (R04198, EC 1.17.1.8). Catalysed by 4-hydroxy-tetrahydrodipicolinate reductase: dapB (PSE45_12375).
2,3,4,5-Tetrahydrodipicolinate <=> (2S,4S)-4-Hydroxy-2,3,4,5-tetrahydrodipicolinate. 2,3,4,5-Tetrahydrodipicolinate + NADP+ + H2O <=> (2S,4S)-4-Hydroxy-2,3,4,5-tetrahydrodipicolinate + NADPH + H+ (R04199, EC 1.17.1.8). Catalysed by 4-hydroxy-tetrahydrodipicolinate reductase: dapB.
N-Succinyl-LL-2,6-diaminoheptanedioate <=> N-Succinyl-2-L-amino-6-oxoheptanedioate. N-Succinyl-LL-2,6-diaminoheptanedioate + 2-Oxoglutarate <=> N-Succinyl-2-L-amino-6-oxoheptanedioate + L-Glutamate (R04475, EC 2.6.1.17). Catalysed by acetylornithine/N-succinyldiaminopimelate aminotransferase: PSE45_18030, PSE45_25405.
Parathion <=> Paraoxon. Parathion + [Reduced NADPH---hemoprotein reductase] + Oxygen <=> Paraoxon + [Oxidized NADPH---hemoprotein reductase] + Sulfur + H2O (R05259, EC 1.14.14.1). Catalysed by cytochrome P450 / NADPH-cytochrome P450 reductase: PSE45_18520.
Chloroacetaldehyde <=> Chloroacetic acid. Chloroacetaldehyde + NAD+ + H2O <=> Chloroacetic acid + NADH + H+ (R05286, EC 1.2.1.3). Catalysed by aldehyde dehydrogenase (NAD+): PSE45_14960.
Chloroacetic acid <=> Glycolate. Chloroacetic acid + H2O <=> Glycolate + Hydrochloric acid (R05287, EC 3.8.1.2). Catalysed by 2-haloacid dehalogenase: PSE45_25700.
trans-3-Chloro-2-propene-1-ol <=> trans-3-Chloroallyl aldehyde. trans-3-Chloro-2-propene-1-ol + NAD+ <=> trans-3-Chloroallyl aldehyde + NADH + H+ (R05233, EC 1.1.1.1). Catalysed by alcohol dehydrogenase: PSE45_14955; alcohol dehydrogenase, propanol-preferring: PSE45_14955, adhP.
trans-3-Chloroallyl aldehyde <=> trans-3-Chloroacrylic acid. trans-3-Chloroallyl aldehyde + H2O <=> trans-3-Chloroacrylic acid + 2 H+ (R05237, EC 1.2.1.3). Catalysed by aldehyde dehydrogenase (NAD+): PSE45_14960.
cis-3-Chloro-2-propene-1-ol <=> cis-3-Chloroallyl aldehyde. cis-3-Chloro-2-propene-1-ol + NAD+ <=> cis-3-Chloroallyl aldehyde + NADH + H+ (R05234, EC 1.1.1.1). Catalysed by alcohol dehydrogenase: PSE45_14955; alcohol dehydrogenase, propanol-preferring: PSE45_14955, adhP.
cis-3-Chloroallyl aldehyde <=> cis-3-Chloroacrylic acid. cis-3-Chloroallyl aldehyde + H2O <=> cis-3-Chloroacrylic acid + 2 H+ (R05238, EC 1.2.1.3). Catalysed by aldehyde dehydrogenase (NAD+): PSE45_14960.
Benzoylacetyl-CoA <=> Benzoyl-CoA. Benzoylacetyl-CoA + CoA <=> Benzoyl-CoA + Acetyl-CoA (R05506, EC 2.3.1.16). Catalysed by acetyl-CoA acyltransferase: PSE45_23350.
1-Hydroxymethylnaphthalene <=> 1-Naphthaldehyde. 1-Hydroxymethylnaphthalene + NAD+ <=> 1-Naphthaldehyde + NADH + H+ (R06917, EC 1.1.1.1). Catalysed by alcohol dehydrogenase: PSE45_14955; alcohol dehydrogenase, propanol-preferring: PSE45_14955, adhP.
(2-Naphthyl)methanol <=> 2-Naphthaldehyde. (2-Naphthyl)methanol + NAD+ <=> 2-Naphthaldehyde + NADH + H+ (R06927, EC 1.1.1.1). Catalysed by alcohol dehydrogenase: PSE45_14955; alcohol dehydrogenase, propanol-preferring: PSE45_14955, adhP.
2-Phenylacetamide <=> Phenylacetic acid. 2-Phenylacetamide + H2O <=> Phenylacetic acid + Ammonia (R02540, EC 3.5.1.4). Catalysed by amidase: PSE45_12705.
3-Hydroxy-5-oxohexanoate <=> 3-Hydroxy-5-oxohexanoyl-CoA. 3-Hydroxy-5-oxohexanoate + Acetyl-CoA <=> 3-Hydroxy-5-oxohexanoyl-CoA + Acetate (R07832, EC 2.8.3.8). Catalysed by acetate CoA/acetoacetate CoA-transferase alpha subunit: PSE45_10320, PSE45_10805; acetate CoA/acetoacetate CoA-transferase beta subunit: PSE45_10325, PSE45_10810.
Benzamide <=> Benzoate. Benzamide + H2O <=> Benzoate + Ammonia (R05590, EC 3.5.1.4). Catalysed by amidase: PSE45_12705.
1D-chiro-Inositol <=> 1-Keto-D-chiro-inositol. 1D-chiro-Inositol + NAD+ <=> 1-Keto-D-chiro-inositol + NADH + H+ (R09951, EC 1.1.1.369). Catalysed by myo-inositol 2-dehydrogenase / D-chiro-inositol 1-dehydrogenase: PSE45_04205, PSE45_08520.
scyllo-Inositol <=> 2,4,6/3,5-Pentahydroxycyclohexanone. scyllo-Inositol + NADP+ <=> 2,4,6/3,5-Pentahydroxycyclohexanone + NADPH + H+ (R09954, EC 1.1.1.-). Catalysed by scyllo-inositol 2-dehydrogenase (NADP+): PSE45_17355.
Methanesulfonic acid <=> Sulfite. Methanesulfonic acid + Reduced FMN + Oxygen <=> FMN + Sulfite + H2O + Formaldehyde (R10206, EC 1.14.14.34, 1.14.14.5). Catalysed by FMN reductase: ssuE (PSE45_23610); alkanesulfonate monooxygenase: PSE45_14635, PSE45_23630.
3,24-Dioxocholest-4-en-26-oyl-CoA <=> 3-Oxochol-4-en-24-oyl-CoA. 3,24-Dioxocholest-4-en-26-oyl-CoA + CoA <=> 3-Oxochol-4-en-24-oyl-CoA + Propanoyl-CoA (R13467, EC 2.3.1.16). Catalysed by acetyl-CoA acyltransferase: PSE45_23350.
3,22-Dioxochol-4-en-24-oyl-CoA <=> 3-Oxopregnene-20-carboxyl-CoA. 3,22-Dioxochol-4-en-24-oyl-CoA + CoA <=> 3-Oxopregnene-20-carboxyl-CoA + Acetyl-CoA (R13471, EC 2.3.1.16). Catalysed by acetyl-CoA acyltransferase: PSE45_23350.
3-[(3aS,4S,5R,7aS)-5-Hydroxy-7a-methyl-1-oxooctahydro-1H-inden-4-yl]-3-oxopropanoyl-CoA <=> (3aS,4S,5R,7aS)-5-Hydroxy-7a-methyl-1-oxooctahydro-1H-indene-4-carboxyl-CoA + Acetyl-CoA. 3-[(3aS,4S,5R,7aS)-5-Hydroxy-7a-methyl-1-oxooctahydro-1H-inden-4-yl]-3-oxopropanoyl-CoA + CoA <=> (3aS,4S,5R,7aS)-5-Hydroxy-7a-methyl-1-oxooctahydro-1H-indene-4-carboxyl-CoA + Acetyl-CoA (R13479, EC 2.3.1.16). Catalysed by acetyl-CoA acyltransferase: PSE45_23350.
9-Carboxy-6-methyl-3,7-dioxononanoyl-CoA <=> 7-Carboxy-4-methyl-5-oxoheptanoyl-CoA. 9-Carboxy-6-methyl-3,7-dioxononanoyl-CoA + CoA <=> 7-Carboxy-4-methyl-5-oxoheptanoyl-CoA + Acetyl-CoA (R13483, EC 2.3.1.16). Catalysed by acetyl-CoA acyltransferase: PSE45_23350.

Modules complete in this genome
Pentose phosphate pathway, non-oxidative phase, fructose-6P => ribose-5P (M00007)
Assimilatory nitrate reduction, nitrate => ammonia (M00531)
Phosphate acetyltransferase-acetate kinase pathway, acetyl-CoA => acetate (M00579)
Methylcitrate cycle (M00982)

Related pathways
Glycolysis / Gluconeogenesis; Citrate cycle (TCA cycle); Pentose phosphate pathway; Fructose and mannose metabolism; Ascorbate and aldarate metabolism; Purine metabolism; Glycine, serine and threonine metabolism; Lysine biosynthesis; Lysine degradation; Tyrosine metabolism; Phenylalanine metabolism; Benzoate degradation; Phosphonate and phosphinate metabolism; Inositol phosphate metabolism; Pyruvate metabolism; Dioxin degradation; Xylene degradation; Chloroalkane and chloroalkene degradation; Naphthalene degradation; Aminobenzoate degradation; Glyoxylate and dicarboxylate metabolism; Styrene degradation; Methane metabolism; Carbon fixation by Calvin cycle; Other carbon fixation pathways; Vitamin B6 metabolism; Nicotinate and nicotinamide metabolism; Pinene, camphor and geraniol degradation; Nitrogen metabolism; Sulfur metabolism
